SRR9222316.asm1 (Gibbons-Lab/2021_microbiome_course_data): One carbon pool by folate
Organism: an organism or community that the file does not name
3 reactions and 2 genes.
The model file names no subsystems; reactions are grouped by the subsystem or pathway that their identifiers have in BiGG, VMH, KEGG or MetaCyc, so a group may be only a fragment of its pathway.

reaction | equation | compartment | EC | gene rule | PMID
DHFR2i: Dihydrofolate reductase (NAD+) | 7,8-Dihydrofolate + H+ + NADH -> NAD+ + 5,6,7,8-Tetrahydrofolate | cytosol | 1.5.1.3 | k141_18_23 | -
GCCb: Glycine cleavage complex | S Aminomethyldihydrolipoylprotein CH6NS2X + 5,6,7,8-Tetrahydrofolate -> Dihydrolipolprotein H2S2X + 5,10-Methylenetetrahydrofolate + Ammonium | cytosol | 2.1.2.10 | - | -
FGFT_1 | N1-(5-Phospho-D-ribosyl)glycinamide + H2O + 5,10-Methenyltetrahydrofolate -> N2-Formyl-N1-(5-phospho-D-ribosyl)glycinamide + 2 H+ + 5,6,7,8-Tetrahydrofolate | cytosol | - | k141_68_23 | -

Genes: k141_18_23, k141_68_23